# Polycyclic aromatic hydrocarbon degradation - Azospirillum sp. B510
KEGG pathway azl00624
Organism: Azospirillum sp. B510 (Prokaryotes > Bacteria > Alphaproteobacteria > Azospirillum)
Derived from the reference map by orthology, which does not show that the pathway is active here.
Only part of this genome's gene assignments is listed here.
Class: Metabolism > Xenobiotics biodegradation and metabolism

Reactions
* 3,4-Dihydroxybenzoate => 3-Carboxy-cis,cis-muconate. 3,4-Dihydroxybenzoate + Oxygen <=> 3-Carboxy-cis,cis-muconate (R01631, EC 1.13.11.3). Catalysed by protocatechuate 3,4-dioxygenase, alpha subunit: pcaG (AZL_d00460); protocatechuate 3,4-dioxygenase, beta subunit: pcaH (AZL_d00470).
